Exchange and demand reactions in Bacteroides faecis
Subsystem of 674529.279 (emmamglass/ProbioticsAndWomensHealth), a genome-scale metabolic model of Bacteroides faecis. It holds 47 reactions.

Boundary reactions, extracellular, both ways: L-Methionine; Riboflavin; L-Leucine; Inosine; L-Tryptophan; Nitrate; Nitrite; Fe2+; Ca2+; Co2+; BIOT; L-Proline; H2O; L-Histidine; PAN; Thiamin; Mg; Choline; Deoxyuridine; Allantoate; Cl-; L-Phenylalanine; Mn2+; Na+; K+; Phosphate; Folate; Pyridoxol; Nicotinamide; L-Tyrosine; H+; L-Alanine; L-Arginine; L-Asparagine; L-Aspartate; L-Cysteine; L-Glutamine; L-Glutamate; Glycine; L-Isoleucine; L-Lysine; L-Serine; L-Threonine; L-Valine; D-Glucose; Ubiquinone-8.

Boundary reactions, cytosol, leaves the system: Biomass.